One subsystem of SRR9275024.asm1 (Gibbons-Lab/2021_microbiome_course_data), a genome-scale metabolic model of an organism or community that the file does not name: 3 reactions and 5 genes.
The model file names no subsystems; reactions are grouped by the subsystem or pathway that their identifiers have in BiGG, VMH, KEGG or MetaCyc, so a group may be only a fragment of its pathway.

1. Aldehyde dehydrogenase (indole-3-acetaldehyde, NAD), EC 1.2.1.3
   H2O + Indole 3 acetaldehyde + NAD+ -> 2 H+ + Indole 3 acetate + NADH  (cytosol)
   Genes: k141_74_48

2. ODH2E
   2 Oxoadipate + CoA + NAD+ -> CO2 + Glutaryl-CoA mitochondria + NADH  (cytosol)

3. Tryptophan transaminase, EC 2.6.1.27
   2-Oxoglutarate + L-Tryptophan <-> L-Glutamate + Indolepyruvate  (cytosol)
   Genes: k141_14_104 or k141_48_21 or k141_6_30 or k141_74_29

Genes: k141_74_48, k141_14_104, k141_48_21, k141_6_30, k141_74_29

Subsystem: Tryptophan metabolism